One subsystem of blankName (saracardoso/Metabolic_Models), a genome-scale metabolic model of Homo sapiens: 45 reactions and 55 genes.

- alpha-tocotrienol + H+ + NADPH + O2 -> 13-hydroxy-alpha-tocotrienol + H2O + NADP+ in the cytosol. MAR06426 (EC 1.14.13.30), encoded by CYP4F11 or CYP4F22 or CYP4F2 or CYP4F8 or CYP4F3. PMID 11997390, 10191290, 12368403, 11997390, 10191290, 12368403. MetaNetX MNXR103914.
- 13-hydroxy-alpha-tocotrienol + H+ + 2 NADPH + 2 O2 -> 13-carboxy-alpha-tocotrienol + 3 H2O + 2 NADP+ in the cytosol. MAR06428 (EC 1.14.13.30), encoded by CYP4F11 or CYP4F22 or CYP4F2 or CYP4F8 or CYP4F3. PMID 10191290, 11997390, 12368403, 11997390, 12368403, 10191290. MetaNetX MNXR103886.
- alpha-tocotrienol + H+ + NADPH + O2 -> 13-hydroxy-alpha-tocotrienol + H2O + NADP+ in the endoplasmic reticulum. MAR06427 (EC 1.14.13.30), encoded by CYP4F11 or CYP4F22 or CYP4F2 or CYP4F8 or CYP4F3. PMID 11997390, 10191290, 12368403, 11997390, 10191290, 12368403. MetaNetX MNXR103914. Closed in the default model.
- 13-hydroxy-alpha-tocotrienol + H+ + 2 NADPH + 2 O2 -> 13-carboxy-alpha-tocotrienol + 3 H2O + 2 NADP+ in the endoplasmic reticulum. MAR06429 (EC 1.14.13.30), encoded by CYP4F11 or CYP4F22 or CYP4F2 or CYP4F8 or CYP4F3. PMID 10191290, 11997390, 12368403, 11997390, 12368403, 10191290. MetaNetX MNXR103886. Closed in the default model.
- 13-carboxy-alpha-tocotrienol + ATP + CoA + 2 H2O + NAD+ -> 11-carboxy-alpha-tocotrienol + AMP + 2 H+ + NADH + PPi + propanoyl-CoA in the mitochondria. MAR06432 (EC 1.1.1.35, 1.3.3.6, 2.3.1.154, 2.3.1.16, 3.1.2.2, 4.2.1.17, 5.1.99.4, 6.2.1.-), encoded by ACAA1 or HSD17B10 or HADHA or ACOX3 or ACOT7 or ACOT8 or ACOT2 or ECHS1 or SLC27A1 or HSD17B4 or BAAT or HADHB or HADH or SLC27A2 or SLC27A3 or AASDH or ACOX1 or ACSF2 or SLC27A4 or ACAA2 or ACSF3 or ACOT4 or ACOT1 or AMACR.
- 11-carboxy-alpha-tocotrienol + ATP + CoA + 2 H2O + NAD+ + O2 -> 9-carboxy-alpha-tocotrienol + acetyl-CoA + AMP + 2 H+ + H2O2 + NADH + PPi in the mitochondria. MAR06433 (EC 1.1.1.35, 1.3.1.34, 1.3.3.6, 2.3.1.16, 3.1.2.2, 3.1.2.27, 4.2.1.17, 5.1.99.4, 5.3.3.8, 6.2.1.-), encoded by ACAA1 or HSD17B10 or HADHA or ACOX3 or ACOT7 or ACOT8 or DECR1 or ACOT2 or ECHS1 or SLC27A1 or HSD17B4 or BAAT or HADHB or HADH or SLC27A2 or SLC27A3 or AASDH or ACOX1 or ACSF2 or SLC27A4 or ACAA2 or ECI1 or ACSF3 or ACOT4 or ACOT1 or ECI2 or AMACR or DECR2.
- 9-carboxy-alpha-tocotrienol + ATP + CoA + 2 H2O + NAD+ -> 7-carboxy-alpha-tocotrienol + AMP + 2 H+ + NADH + PPi + propanoyl-CoA in the mitochondria. MAR06434, no gene assigned.
- 7-carboxy-alpha-tocotrienol + ATP + CoA + 2 H2O + O2 -> 5-carboxy-alpha-chromanol + acetyl-CoA + AMP + H+ + H2O2 + PPi in the mitochondria. MAR06435 (EC 1.1.1.35, 1.3.1.34, 1.3.3.6, 2.3.1.16, 3.1.2.2, 3.1.2.27, 4.2.1.17, 5.1.99.4, 5.3.3.8, 6.2.1.-), encoded by ACAA1 or HSD17B10 or HADHA or ACOX3 or ACOT7 or ACOT8 or DECR1 or ACOT2 or ECHS1 or SLC27A1 or HSD17B4 or BAAT or HADHB or HADH or SLC27A2 or SLC27A3 or AASDH or ACOX1 or ACSF2 or SLC27A4 or ACAA2 or ECI1 or ACSF3 or ACOT4 or ACOT1 or ECI2 or AMACR or DECR2.
- 5-carboxy-alpha-chromanol + ATP + CoA + 2 H2O + NAD+ + O2 -> 3-carboxy-alpha-chromanol + AMP + 2 H+ + H2O2 + NADH + PPi + propanoyl-CoA in the mitochondria. MAR06436 (EC 1.1.1.35, 1.3.3.6, 2.3.1.154, 2.3.1.16, 3.1.2.2, 4.2.1.17, 5.1.99.4, 6.2.1.-), encoded by ACAA1 or HSD17B10 or HADHA or ACOX3 or ACOT7 or ACOT8 or ACOT2 or ECHS1 or SLC27A1 or HSD17B4 or BAAT or HADHB or HADH or SLC27A2 or SLC27A3 or AASDH or ACOX1 or ACSF2 or SLC27A4 or ACAA2 or ACSF3 or ACOT4 or ACOT1 or AMACR.
- gamma-tocotrienol + H+ + NADPH + O2 -> 13-hydroxy-gamma-tocotrienol + H2O + NADP+ in the cytosol. MAR06441 (EC 1.14.13.30), encoded by CYP4F11 or CYP4F22 or CYP4F2 or CYP4F8 or CYP4F3. PMID 11997390, 10191290, 12368403, 11997390, 10191290, 12368403. Closed in the default model.
- 13-hydroxy-gamma-tocotrienol + H+ + 2 NADPH + 2 O2 -> 13-carboxy-gamma-tocotrienol + 3 H2O + 2 NADP+ in the cytosol. MAR06443 (EC 1.14.13.30), encoded by CYP4F11 or CYP4F22 or CYP4F2 or CYP4F8 or CYP4F3. PMID 11997390, 10191290, 12368403, 11997390, 10191290, 12368403. MetaNetX MNXR103906. Closed in the default model.
- gamma-tocotrienol + H+ + NADPH + O2 -> 13-hydroxy-gamma-tocotrienol + H2O + NADP+ in the endoplasmic reticulum. MAR06442 (EC 1.14.13.30), encoded by CYP4F11 or CYP4F22 or CYP4F2 or CYP4F8 or CYP4F3. PMID 11997390, 10191290, 12368403, 11997390, 10191290, 12368403. Closed in the default model.
- 13-hydroxy-gamma-tocotrienol + H+ + 2 NADPH + 2 O2 -> 13-carboxy-gamma-tocotrienol + 3 H2O + 2 NADP+ in the endoplasmic reticulum. MAR06444 (EC 1.14.13.30), encoded by CYP4F11 or CYP4F22 or CYP4F2 or CYP4F8 or CYP4F3. PMID 11997390, 10191290, 12368403, 11997390, 10191290, 12368403. MetaNetX MNXR103906. Closed in the default model.
- 13-carboxy-gamma-tocotrienol + ATP + CoA + 2 H2O + NAD+ -> 11-carboxy-gamma-tocotrienol + AMP + 2 H+ + NADH + PPi + propanoyl-CoA in the mitochondria. MAR06447, no gene assigned. Closed in the default model.
- 11-carboxy-gamma-tocotrienol + ATP + CoA + 2 H2O + NAD+ + O2 -> 9-carboxy-gamma-tocotrienol + acetyl-CoA + AMP + 2 H+ + H2O2 + NADH + PPi in the mitochondria. MAR06448 (EC 1.1.1.35, 1.3.1.34, 1.3.3.6, 2.3.1.16, 3.1.2.2, 3.1.2.27, 4.2.1.17, 5.1.99.4, 5.3.3.8, 6.2.1.-), encoded by ACAA1 or HSD17B10 or HADHA or ACOX3 or ACOT7 or ACOT8 or DECR1 or ACOT2 or ECHS1 or SLC27A1 or HSD17B4 or BAAT or HADHB or HADH or SLC27A2 or SLC27A3 or AASDH or ACOX1 or ACSF2 or SLC27A4 or ACAA2 or ECI1 or ACSF3 or ACOT4 or ACOT1 or ECI2 or AMACR or DECR2. Closed in the default model.
- 9-carboxy-gamma-tocotrienol + ATP + CoA + 2 H2O + NAD+ -> 7-carboxy-gamma-tocotrienol + AMP + 2 H+ + NADH + PPi + propanoyl-CoA in the mitochondria. MAR06450 (EC 1.1.1.35, 1.3.3.6, 2.3.1.154, 2.3.1.16, 3.1.2.2, 4.2.1.17, 5.1.99.4, 6.2.1.-), encoded by ACAA1 or HSD17B10 or HADHA or ACOX3 or ACOT7 or ACOT8 or ACOT2 or ECHS1 or SLC27A1 or HSD17B4 or BAAT or HADHB or HADH or SLC27A2 or SLC27A3 or AASDH or ACOX1 or ACSF2 or SLC27A4 or ACAA2 or ACSF3 or ACOT4 or ACOT1 or AMACR. Closed in the default model.
- 7-carboxy-gamma-tocotrienol + ATP + CoA + 2 H2O + O2 -> 5-carboxy-gamma-chromanol + acetyl-CoA + AMP + H+ + H2O2 + PPi in the mitochondria. MAR06451 (EC 1.1.1.35, 1.3.1.34, 1.3.3.6, 2.3.1.16, 3.1.2.2, 3.1.2.27, 4.2.1.17, 5.1.99.4, 5.3.3.8, 6.2.1.-), encoded by ACAA1 or HSD17B10 or HADHA or ACOX3 or ACOT7 or ACOT8 or DECR1 or ACOT2 or ECHS1 or SLC27A1 or HSD17B4 or BAAT or HADHB or HADH or SLC27A2 or SLC27A3 or AASDH or ACOX1 or ACSF2 or SLC27A4 or ACAA2 or ECI1 or ACSF3 or ACOT4 or ACOT1 or ECI2 or AMACR or DECR2. Closed in the default model.
- 5-carboxy-gamma-chromanol + ATP + CoA + 2 H2O + NAD+ + O2 -> AMP + gamma-carboxyethyl-hydroxychroman + 2 H+ + H2O2 + NADH + PPi + propanoyl-CoA in the mitochondria. MAR06453 (EC 1.1.1.35, 1.3.3.6, 2.3.1.154, 2.3.1.16, 3.1.2.2, 4.2.1.17, 5.1.99.4, 6.2.1.-), encoded by ACAA1 or HSD17B10 or HADHA or ACOX3 or ACOT7 or ACOT8 or ACOT2 or ECHS1 or SLC27A1 or HSD17B4 or BAAT or HADHB or HADH or SLC27A2 or SLC27A3 or AASDH or ACOX1 or ACSF2 or SLC27A4 or ACAA2 or ACSF3 or ACOT4 or ACOT1 or AMACR.
- 5-nitro-gamma-tocopherol <-> gamma-tocopheroxyl-radical + nitrite in the cytosol. MAR06459, no gene assigned. PMID 11890747, 9789014. MetaNetX MNXR103719.
- gamma-tocopheroxyl-radical + H+ <-> gamma-tocopherol in the cytosol. MAR06456, no gene assigned. PMID 9789014.
- 5-nitro-gamma-tocopherol + H2O <-> gamma-tocopherol + H+ + peroxynitrite in the cytosol. MAR06460, no gene assigned. PMID 11890747. MetaNetX MNXR103760.
- gamma-tocopherol + H+ + NADPH + O2 -> 13-hydroxy-gamma-tocopherol + H2O + NADP+ in the cytosol. MAR06464 (EC 1.14.13.30), encoded by CYP4F11 or CYP4F22 or CYP4F2 or CYP4F8 or CYP4F3. PMID 11997390. Rhea 45113, 45112; MetaNetX MNXR103661.
- 13-hydroxy-gamma-tocopherol + H+ + 2 NADPH + 2 O2 -> 13-carboxy-gamma-tocopherol + 3 H2O + 2 NADP+ in the cytosol. MAR06466 (EC 1.14.13.30), encoded by CYP4F11 or CYP4F22 or CYP4F2 or CYP4F8 or CYP4F3. PMID 11997390. MetaNetX MNXR103666.
- gamma-tocopheroxyl-radical + H2O -> 8alpha-hydroxy-gamma-tocopherone + H+ in the cytosol. RE3636C (EC 1.3.3.6), no gene assigned. PMID 10385606, 11722951, 9789014. MetaNetX MNXR103991. Closed in the default model.
- 8alpha-hydroxy-gamma-tocopherone -> gamma-tocopheroxyl-radical + hydroxide in the cytosol. MAR06457, no gene assigned. PMID 10385606, 9789014, 11722951. MetaNetX MNXR103991. Closed in the default model.
- gamma-tocopherol + H+ + NADPH + O2 -> 13-hydroxy-gamma-tocopherol + H2O + NADP+ in the endoplasmic reticulum. MAR06465 (EC 1.14.13.30), encoded by CYP4F11 or CYP4F22 or CYP4F2 or CYP4F8 or CYP4F3. PMID 11997390. Rhea 45113, 45112; MetaNetX MNXR103661. Closed in the default model.
- 13-hydroxy-gamma-tocopherol + H+ + 2 NADPH + 2 O2 -> 13-carboxy-gamma-tocopherol + 3 H2O + 2 NADP+ in the endoplasmic reticulum. MAR06467 (EC 1.14.13.30), encoded by CYP4F11 or CYP4F22 or CYP4F2 or CYP4F8 or CYP4F3. PMID 11997390. MetaNetX MNXR103666. Closed in the default model.
- 13-carboxy-gamma-tocopherol + ATP + CoA + 2 H2O + NAD+ + O2 -> 11-carboxy-gamma-chromanol + AMP + 2 H+ + H2O2 + NADH + PPi + propanoyl-CoA in the mitochondria. MAR06470, no gene assigned.
- 11-carboxy-gamma-chromanol + ATP + CoA + 2 H2O + NAD+ + O2 -> 9-carboxy-gamma-chromanol + acetyl-CoA + AMP + 2 H+ + H2O2 + NADH + PPi in the mitochondria. MAR06471 (EC 1.1.1.35, 1.3.3.6, 2.3.1.154, 2.3.1.16, 3.1.2.2, 4.2.1.17, 5.1.99.4, 6.2.1.-), encoded by ACAA1 or HSD17B10 or HADHA or ACOX3 or ACOT7 or ACOT8 or ACOT2 or ECHS1 or SLC27A1 or HSD17B4 or BAAT or HADHB or HADH or SLC27A2 or SLC27A3 or AASDH or ACOX1 or ACSF2 or SLC27A4 or ACAA2 or ACSF3 or ACOT4 or ACOT1 or AMACR.
- 9-carboxy-gamma-chromanol + ATP + CoA + 2 H2O + NAD+ + O2 -> 7-carboxy-gamma-chromanol + AMP + 2 H+ + H2O2 + NADH + PPi + propanoyl-CoA in the mitochondria. MAR06472 (EC 1.1.1.35, 1.3.3.6, 2.3.1.154, 2.3.1.16, 3.1.2.2, 4.2.1.17, 5.1.99.4, 6.2.1.-), encoded by ACAA1 or HSD17B10 or HADHA or ACOX3 or ACOT7 or ACOT8 or ACOT2 or ECHS1 or SLC27A1 or HSD17B4 or BAAT or HADHB or HADH or SLC27A2 or SLC27A3 or AASDH or ACOX1 or ACSF2 or SLC27A4 or ACAA2 or ACSF3 or ACOT4 or ACOT1 or AMACR.
- 7-carboxy-gamma-chromanol + ATP + CoA + 2 H2O + NAD+ + O2 -> 5-carboxy-gamma-chromanol + acetyl-CoA + AMP + 2 H+ + H2O2 + NADH + PPi in the mitochondria. MAR06473 (EC 1.1.1.35, 1.3.3.6, 2.3.1.154, 2.3.1.16, 3.1.2.2, 4.2.1.17, 5.1.99.4, 6.2.1.-), encoded by ACAA1 or HSD17B10 or HADHA or ACOX3 or ACOT7 or ACOT8 or ACOT2 or ECHS1 or SLC27A1 or HSD17B4 or BAAT or HADHB or HADH or SLC27A2 or SLC27A3 or AASDH or ACOX1 or ACSF2 or SLC27A4 or ACAA2 or ACSF3 or ACOT4 or ACOT1 or AMACR.
- alpha-tocopherol + H+ + NADPH + O2 -> 13-hydroxy-alpha-tocopherol + H2O + NADP+ in the cytosol. MAR06476 (EC 1.14.13.30), encoded by CYP4F11 or CYP4F22 or CYP4F2 or CYP4F8 or CYP4F3. PMID 11997390. MetaNetX MNXR103665.
- 13-hydroxy-alpha-tocopherol + H+ + 2 NADPH + 2 O2 -> 13-carboxy-alpha-tocopherol + 3 H2O + 2 NADP+ in the cytosol. MAR06478 (EC 1.14.13.30), encoded by CYP4F11 or CYP4F22 or CYP4F2 or CYP4F8 or CYP4F3. PMID 11997390. MetaNetX MNXR103662.
- alpha-tocopheryl hydroquinone [cytosol] + ubiquinone [mitochondria] -> alpha-tocopheryl quinone [cytosol] + ubiquinol [mitochondria]. MAR06500, no gene assigned. PMID 9223282, 9223282. MetaNetX MNXR103652. Closed in the default model.
- alpha-tocopherol + H+ + NADPH + O2 -> 13-hydroxy-alpha-tocopherol + H2O + NADP+ in the endoplasmic reticulum. MAR06477 (EC 1.14.13.30), encoded by CYP4F11 or CYP4F22 or CYP4F2 or CYP4F8 or CYP4F3. PMID 11997390. MetaNetX MNXR103665. Closed in the default model.
- 13-hydroxy-alpha-tocopherol + H+ + 2 NADPH + 2 O2 -> 13-carboxy-alpha-tocopherol + 3 H2O + 2 NADP+ in the endoplasmic reticulum. MAR06479 (EC 1.14.13.30), encoded by CYP4F11 or CYP4F22 or CYP4F2 or CYP4F8 or CYP4F3. PMID 11997390. MetaNetX MNXR103662. Closed in the default model.
- 13-carboxy-alpha-tocopherol + ATP + CoA + 2 H2O + NAD+ + O2 -> 11-carboxy-alpha-chromanol + AMP + 2 H+ + H2O2 + NADH + PPi + propanoyl-CoA in the mitochondria. MAR06482, no gene assigned.
- 11-carboxy-alpha-chromanol + ATP + CoA + 2 H2O + NAD+ + O2 -> 9-carboxy-alpha-chromanol + acetyl-CoA + AMP + 2 H+ + H2O2 + NADH + PPi in the mitochondria. MAR06484 (EC 1.1.1.35, 1.3.3.6, 2.3.1.154, 2.3.1.16, 3.1.2.2, 4.2.1.17, 5.1.99.4, 6.2.1.-), encoded by ACAA1 or HSD17B10 or HADHA or ACOX3 or ACOT7 or ACOT8 or ACOT2 or ECHS1 or SLC27A1 or HSD17B4 or BAAT or HADHB or HADH or SLC27A2 or SLC27A3 or AASDH or ACOX1 or ACSF2 or SLC27A4 or ACAA2 or ACSF3 or ACOT4 or ACOT1 or AMACR.
- 9-carboxy-alpha-chromanol + ATP + CoA + 2 H2O + NAD+ + O2 -> 7-carboxy-alpha-chromanol + AMP + 2 H+ + H2O2 + NADH + PPi + propanoyl-CoA in the mitochondria. MAR06486 (EC 1.1.1.35, 1.3.3.6, 2.3.1.154, 2.3.1.16, 3.1.2.2, 4.2.1.17, 5.1.99.4, 6.2.1.-), encoded by ACAA1 or HSD17B10 or HADHA or ACOX3 or ACOT7 or ACOT8 or ACOT2 or ECHS1 or SLC27A1 or HSD17B4 or BAAT or HADHB or HADH or SLC27A2 or SLC27A3 or AASDH or ACOX1 or ACSF2 or SLC27A4 or ACAA2 or ACSF3 or ACOT4 or ACOT1 or AMACR.
- 7-carboxy-alpha-chromanol + ATP + CoA + 2 H2O + NAD+ + O2 -> 5-carboxy-alpha-chromanol + acetyl-CoA + AMP + 2 H+ + H2O2 + NADH + PPi in the mitochondria. MAR06488, no gene assigned.
- alpha-tocopheryl hydroquinone + ubiquinone -> alpha-tocopheryl quinone + ubiquinol in the cytosol. RE2327C (EC 1.14.99.10), no gene assigned. PMID 9223282. MetaNetX MNXR103652. Closed in the default model.
- gamma-carboxyethyl-hydroxychroman + UDP-glucuronate -> gamma-CEHC-glucuronide + UDP in the cytosol. MAR06490 (EC 2.4.1.17), encoded by UGT2B10 or UGT2A3 or UGT2B28 or UGT3A1 or UGT2B4 or UGT1A6 or UGT3A2 or UGT2B7 or UGT2A1 or UGT2B15 or UGT2B17 or UGT2B11 or UGT1A5 or UGT1A9 or UGT1A1 or UGT1A8 or UGT1A10 or UGT1A3 or UGT1A7 or UGT1A4. PMID 10191290. Closed in the default model.
- gamma-CEHC-glucuronide + H2O <-> gamma-carboxyethyl-hydroxychroman + glucuronate + H+ in the cytosol. MAR06492 (EC 3.2.1.31), encoded by KL or GUSB. PMID 10191290, 10191290.
- 3-carboxy-alpha-chromanol + UDP-glucuronate -> alpha-CEHC-glucuronide + UDP in the cytosol. MAR06495 (EC 2.4.1.17), encoded by UGT2B10 or UGT2A3 or UGT2B28 or UGT3A1 or UGT2B4 or UGT1A6 or UGT3A2 or UGT2B7 or UGT2A1 or UGT2B15 or UGT2B17 or UGT2B11 or UGT1A5 or UGT1A9 or UGT1A1 or UGT1A8 or UGT1A10 or UGT1A3 or UGT1A7 or UGT1A4. PMID 10191290. Closed in the default model.
- alpha-CEHC-glucuronide + H2O -> 3-carboxy-alpha-chromanol + glucuronate + H+ in the cytosol. MAR06496 (EC 3.2.1.31), encoded by KL or GUSB. PMID 10191290, 11818531, 11087858, 10690708. Closed in the default model.

Genes: CYP4F11, CYP4F22, CYP4F2, CYP4F8, CYP4F3, ACAA1, HSD17B10, HADHA, ACOX3, ACOT7, ACOT8, ACOT2, ECHS1, SLC27A1, HSD17B4, BAAT, HADHB, HADH, SLC27A2, SLC27A3, AASDH, ACOX1, ACSF2, SLC27A4, ACAA2, ACSF3, ACOT4, ACOT1, AMACR, DECR1, ECI1, ECI2, DECR2, UGT2B10, UGT2A3, UGT2B28, UGT3A1, UGT2B4, UGT1A6, UGT3A2, UGT2B7, UGT2A1, UGT2B15, UGT2B17, UGT2B11, UGT1A5, UGT1A9, UGT1A1, UGT1A8, UGT1A10, UGT1A3, UGT1A7, UGT1A4, KL, GUSB

Subsystem: Vitamin E metabolism